One subsystem of 1528099.142 (emmamglass/ProbioticsAndWomensHealth), a genome-scale metabolic model of Lawsonella clevelandensis: 3 reactions and 5 genes.
The model file names no subsystems; reactions are grouped by the subsystem or pathway that their identifiers have in BiGG, VMH, KEGG or MetaCyc, so a group may be only a fragment of its pathway.
Identifiers like cbq:AL705_06905 are KEGG genes, often of other species, which seem to stand in for this genome's matching genes.

1. Glutamate Racemase, EC 5.1.1.3
   L-Glutamate <-> D-Glutamate  (cytosol)
   Genes: cbq:AL705_06905

2. UDP-N-acetylmuramoyl-L-alanine:D-glutamate ligase(ADP-forming), EC 6.3.2.9
   UDP-N-acetylmuramoyl-L-alanine + ATP + D-Glutamate -> UDP-N-acetylmuramoyl-L-alanyl-D-glutamate + ADP + Phosphate + H+  (cytosol)
   Genes: cbq:AL705_07770

3. UDP-N-acetylmuramate:L-alanine ligase (ADP-forming), EC 6.3.2.8
   UDP-MurNAc + ATP + L-Alanine -> ADP + Phosphate + H+ + UDP-N-acetylmuramoyl-L-alanine  (cytosol)
   Genes: tro:trd_0063 or cbq:AL705_07785 or ndk:I601_2734

Subsystem: D-Glutamine and D-glutamate metabolism